One subsystem of AGORA 1.03 Staphylococcus cohnii hu-01, a genome-scale metabolic model of Staphylococcus cohnii hu-01: 8 reactions and 19 genes.

- 3,4-Dihydroxymandelaldehyde + H+ + NADH ⇌ 3,4-Dihydroxyphenylethyleneglycol + NAD+ in the cytosol. 3, 4-Dihydroxyphenylethyleneglycol:NAD+ Oxidoreductase (EC 1.1.1.1), encoded by g.213837.CDS.849 or g.213837.CDS.1565 or g.213837.CDS.1071 or g.213837.CDS.4605.
- 3-Hydroxyphenylacetate + H+ + NADH + O2 → (3,4-dihydroxyphenyl)acetate + H2O + NAD+ in the cytosol. 3-Hydroxyphenylacetate,NADH:oxygen oxidoreductase (3-hydroxylating), encoded by g.213837.CDS.3805.
- 4-hydroxyphenylacetate + H+ + NADH + O2 → (3,4-dihydroxyphenyl)acetate + H2O + NAD+ in the cytosol. 4-hydroxyphenylacetate,nadh[c]:oxygen oxidoreductase (3-hydroxylating), encoded by g.213837.CDS.3805.
- NAD+ + Prephenate → 3-(4-hydroxyphenyl)pyruvate + CO2 + NADH in the cytosol. prephenate dehydrogenase (EC 1.3.1.12), encoded by g.213837.CDS.1266.
- 3-(4-hydroxyphenyl)pyruvate + O2 → CO2 + homogentisate in the cytosol. 4-Hydroxyphenylpyruvate:Oxygen Oxidoreductase (EC 1.13.11.27), encoded by g.213837.CDS.2154 or g.213837.CDS.2154.
- homogentisate + O2 → 4-maleylacetoacetate + H+ in the cytosol. Homogentisate:Oxygen 1, 2-Oxidoreductase (Decyclizing) (EC 1.13.11.5), encoded by g.213837.CDS.2284.
- 2-Oxoglutarate + L-tyrosine ⇌ 3-(4-hydroxyphenyl)pyruvate + L-glutamate(1-) in the cytosol. Tyrosine Transaminase (EC 2.6.1.1, 2.6.1.5, 2.6.1.57), encoded by (g.213837.CDS.3588 or g.213837.CDS.4337 or g.213837.CDS.3334 or g.213837.CDS.5482 or g.213837.CDS.1971 or g.213837.CDS.2352 or g.213837.CDS.2870 or g.213837.CDS.3595 or g.213837.CDS.2680) or ((g.213837.CDS.3705 or g.213837.CDS.1436) and (g.213837.CDS.3705 or g.213837.CDS.1436)).
- NADP+ + Prephenate → 3-(4-hydroxyphenyl)pyruvate + CO2 + NADPH in the cytosol. PrephenateNADP+ oxidoreductase(decarboxylating) (EC 1.3.1.13), encoded by g.213837.CDS.1266.

Genes: g.213837.CDS.849, g.213837.CDS.1565, g.213837.CDS.1071, g.213837.CDS.4605, g.213837.CDS.2154, g.213837.CDS.3805, g.213837.CDS.2284, g.213837.CDS.1266, g.213837.CDS.3588, g.213837.CDS.4337, g.213837.CDS.3334, g.213837.CDS.5482, g.213837.CDS.1971, g.213837.CDS.2352, g.213837.CDS.2870, g.213837.CDS.3595, g.213837.CDS.2680, g.213837.CDS.3705, g.213837.CDS.1436

Subsystem: Tyrosine metabolism